results_no_weight_file (opencobra/cobratoolbox): Threonine and Lysine Metabolism
Organism: Escherichia coli str. K-12 substr. MG1655
18 reactions and 19 genes.

- L-Aspartate + ATP ⇌ 4-Phospho-L-aspartate + ADP in the cytosol. aspartate kinase (EC 2.7.2.4), encoded by (thrA [b0002]) or (lysC [b4024]) or (metL [b3940]).
- L-Aspartate 4-semialdehyde + NADP+ + Phosphate ⇌ 4-Phospho-L-aspartate + H+ + NADPH in the cytosol. aspartate-semialdehyde dehydrogenase (EC 1.2.1.11), encoded by asd [b3433].
- L-Allo-threonine + NADP+ ⇌ L-2-Amino-3-oxobutanoate + H+ + NADPH in the cytosol. L-allo-threonine dehydrogenase (EC 1.1.1.381), encoded by ydfG [b1539].
- L-2-Amino-3-oxobutanoate + H+ → Aminoacetone + CO2 in the cytosol. L-2-amino-3-oxobutanoate decarboxylation (spontaneous) (EC 1.1.1.381), spontaneous (no gene).
- L-Homoserine + NADP+ ⇌ L-Aspartate 4-semialdehyde + H+ + NADPH in the cytosol. homoserine dehydrogenase (NADPH) (EC 1.1.1.3), encoded by (metL [b3940]) or (thrA [b0002]).
- L-Aspartate 4-semialdehyde + Pyruvate → 2,3-Dihydrodipicolinate + 2 H2O + H+ in the cytosol. dihydrodipicolinate synthase, encoded by dapA [b2478].
- 2,3-Dihydrodipicolinate + H+ + NADPH → NADP+ + 2,3,4,5-Tetrahydrodipicolinate in the cytosol. dihydrodipicolinate reductase (NADPH) (EC 1.3.1.26), encoded by dapB [b0031].
- H2O + Succinyl-CoA + 2,3,4,5-Tetrahydrodipicolinate → CoA + N-Succinyl-2-L-amino-6-oxoheptanedioate in the cytosol. tetrahydrodipicolinate succinylase (EC 2.3.1.117), encoded by dapD [b0166].
- 2-Oxoglutarate + N-Succinyl-LL-2,6-diaminoheptanedioate ⇌ L-Glutamate + N-Succinyl-2-L-amino-6-oxoheptanedioate in the cytosol. succinyldiaminopimelate transaminase (EC 2.6.1.17), encoded by argD [b3359].
- ATP + L-Homoserine → ADP + H+ + O-Phospho-L-homoserine in the cytosol. homoserine kinase (EC 2.7.1.39), encoded by thrB [b0003].
- H2O + O-Phospho-L-homoserine → Phosphate + L-Threonine in the cytosol. threonine synthase (EC 4.2.3.1), encoded by thrC [b0004].
- L-Threonine → Acetaldehyde + Glycine in the cytosol. Threonine aldolase, encoded by (glyA [b2551]) or (ltaE [b0870]).
- H2O + L-Threonine O-3-phosphate → Phosphate + L-Threonine in the periplasm. phospho-L-threonine phosphatase (periplasmic) (EC 3.1.3), encoded by aphA [b4055].
- H2O + N-Succinyl-LL-2,6-diaminoheptanedioate → LL-2,6-Diaminoheptanedioate + Succinate in the cytosol. succinyl-diaminopimelate desuccinylase (EC 3.5.1.18), encoded by dapE [b2472].
- LL-2,6-Diaminoheptanedioate ⇌ meso-2,6-Diaminoheptanedioate in the cytosol. diaminopimelate epimerase (EC 5.1.1.7), encoded by dapF [b3809].
- meso-2,6-Diaminoheptanedioate + H+ → CO2 + L-Lysine in the cytosol. diaminopimelate decarboxylase (EC 4.1.1.20), encoded by lysA [b2838].
- H+ + L-Lysine → 1,5-Diaminopentane + CO2 in the cytosol. lysine decarboxylase (EC 4.1.1.18), encoded by (ldcC [b0186]) or (cadA [b4131]).
- L-Allo-threonine → Acetaldehyde + Glycine in the cytosol. L-allo-Threonine Aldolase, encoded by (glyA [b2551]) or (ltaE [b0870]).